One subsystem of Lactobacillus casei BL23 (Tjmoutinho/Lactobacillus), a genome-scale metabolic model of Lacticaseibacillus casei BL23: 6 reactions and 3 genes.
The model file names no subsystems; reactions are grouped by the subsystem or pathway that their identifiers have in BiGG, VMH, KEGG or MetaCyc, so a group may be only a fragment of its pathway.

1. chenodeoxycholoyltaurine amidohydrolase, EC 3.5.1.24, 3.5.1.74
   H2O + Taurochenodeoxycholate <-> Taurine + Chenodiol  (cytosol)
   Genes: 543734_._4_._peg_._1198 or 543734_._4_._peg_._441

2. Taurocholate amidohydrolase, EC 3.5.1.24
   H2O + Taurocholate <-> Taurine + Cholate  (cytosol)
   Genes: 543734_._4_._peg_._1198 or 543734_._4_._peg_._441

3. Glycocholate amidohydrolase, EC 3.5.1.24
   H2O + Glycocholate <-> Glycine + Cholate  (cytosol)
   Genes: 543734_._4_._peg_._1198 or 543734_._4_._peg_._441

4. Glycochenodeoxycholate amidohydrolase, EC 3.5.1.24
   H2O + Glycochenodeoxycholate <-> Glycine + Chenodiol  (cytosol)
   Genes: 543734_._4_._peg_._1198 or 543734_._4_._peg_._441

5. 3alpha,7alpha,12alpha-trihydroxy-5beta-cholanoyl-CoA:propanoyl-CoA C-acyltransferase, EC 2.3.1.176
   Propionyl-CoA + Choloyl-CoA <-> CoA + 3alpha,7alpha,12alpha-Trihydroxy-5beta-24-oxocholestanoyl-CoA  (cytosol)
   Genes: 543734_._4_._peg_._2934

6. Propanoyl-CoA:acetyl-CoA C-acyltransferase, EC 2.3.1.176
   Propionyl-CoA + Chenodeoxycholoyl-CoA <-> CoA + 3alpha,7alpha-Dihydroxy-5beta-24-oxocholestanoyl-CoA  (cytosol)
   Genes: 543734_._4_._peg_._2934

Genes: 543734_._4_._peg_._1198, 543734_._4_._peg_._441, 543734_._4_._peg_._2934

Subsystem: Primary bile acid biosynthesis